One subsystem of AGORA2 Klebsiella pneumoniae subsp pneumoniae KPNIH12, a genome-scale metabolic model of Klebsiella pneumoniae subsp pneumoniae KPNIH12, version 2.01: 15 reactions and 28 genes.
Reactions are grouped by the subsystem they have in other AGORA2 strains.

1. Erythrose 4-phosphate dehydrogenase, EC 1.2.1.72
   D-Erythrose 4-phosphate + H2O + NAD+ <-> 4-Phospho-D-erythronate + 2 H+ + NADH  (cytoplasm)
   Genes: KPNIH12_RS03190 or KPNIH12_RS12935 or KPNIH12_RS13985 or KPNIH12_RS20035

2. Erythronate 4-phosphate (4per) dehydrogenase, EC 1.1.1.290
   4-Phospho-D-erythronate + NAD+ <-> H+ + NADH + 2-Oxo-3-hydroxy-4-phosphobutanoate  (cytoplasm)
   Genes: 1128946.3.1872_3.peg or 1128946.3.3503_4.peg or 1128946.3.3504_4.peg or 1128946.3.4441_4.peg or 1128946.3.558_4.peg

3. O-Phospho-4-hydroxy-L-threonine:2-oxoglutarate aminotransferase, EC 2.6.1.52
   L-glutamate + 2-Oxo-3-hydroxy-4-phosphobutanoate <-> 2-Oxoglutarate + O-Phospho-4-hydroxy-L-threonine  (cytoplasm)
   Genes: 1128946.3.2868.peg

4. 4-Hydroxy-L-threonine synthase, EC 4.2.3.1
   H2O + O-Phospho-4-hydroxy-L-threonine -> 4-Hydroxy-L-threonine + phosphate  (cytoplasm)
   Genes: WP_002887863.1 or KPNIH12_RS16240

5. NAD-dependent threonine 4-phosphate dehydrogenase, EC 1.1.1.262
   NAD+ + O-Phospho-4-hydroxy-L-threonine <-> 2-Amino-3-oxo-4-phosphonooxybutyrate + H+ + NADH  (cytoplasm)
   Genes: 1128946.3.2279_6.peg or 1128946.3.2711_7.peg

6. 4-hydroxythreonine-4-phosphate dehydrogenase, EC 1.1.1.262
   2-Amino-3-oxo-4-phosphonooxybutyrate + H+ -> 3-Amino-2-oxopropyl phosphate + CO2  (cytoplasm)
   Genes: KPNIH12_RS14410 or KPNIH12_RS16465 or WP_004151623.1

7. pyridoxine 5-phosphate synthase, EC 2.6.99.2
   3-Amino-2-oxopropyl phosphate + 1-deoxy-D-xylulose 5-phosphate -> 2 H2O + H+ + Pyridoxine 5-phosphate + phosphate  (cytoplasm)
   Genes: 1128946.3.4101.peg

8. Pyridoxine 5-Phosphate Oxidase, EC 1.4.3.5
   O2 + Pyridoxine 5-phosphate -> Hydrogen peroxide + Pyridoxal 5-phosphate  (cytoplasm)
   Genes: 1128946.3.1227.peg

9. Pyridoxal 5-Phosphate Phosphatase, EC 3.1.3.74
   H2O + Pyridoxal 5-phosphate -> phosphate + Pyridoxal  (cytoplasm)
   Genes: 1128946.3.1705_16.peg

10. Pyridoxal Kinase, EC 2.7.1.35
   ATP + Pyridoxal -> ADP + H+ + Pyridoxal 5-phosphate  (cytoplasm)
   Genes: 1128946.3.1229_11.peg or 1128946.3.1925_11.peg

11. pyridoxine 5-phosphate oxidase (anaerboic, EC 1.4.3.5
   NAD+ + Pyridoxine 5-phosphate -> H+ + NADH + Pyridoxal 5-phosphate  (cytoplasm)

12. 4-(phosphonooxy)threonine:NAD oxidoreductase
   NAD+ + O-Phospho-4-hydroxy-L-threonine <-> 3-Amino-2-oxopropyl phosphate + CO2 + NADH  (cytoplasm)
   Genes: WP_004151623.1 or KPNIH12_RS16465 or KPNIH12_RS14410

13. Pyridoxamine Kinase, EC 2.7.1.35
   ATP + Pyridoxamine -> ADP + H+ + Pyridoxamine 5-phosphate  (cytoplasm)
   Genes: KPNIH12_RS18145 or WP_002907739.1 or KPNIH12_RS21490 or KPNIH12_RS16235 or WP_002887853.1

14. Pyridoxamine 5-Phosphate Oxidase, EC 1.4.3.5
   H2O + O2 + Pyridoxamine 5-phosphate -> Hydrogen peroxide + Ammonium + Pyridoxal 5-phosphate  (cytoplasm)
   Genes: KPNIH12_RS21500

15. Pyridoxine Kinase, EC 2.7.1.35
   ATP + Pyridoxine -> ADP + H+ + Pyridoxine 5-phosphate  (cytoplasm)
   Genes: WP_002907739.1 or KPNIH12_RS18145 or KPNIH12_RS21490 or KPNIH12_RS16235 or WP_002887853.1

Genes: WP_002887863.1, KPNIH12_RS16240, KPNIH12_RS14410, KPNIH12_RS16465, WP_004151623.1, KPNIH12_RS03190, KPNIH12_RS12935, KPNIH12_RS13985, KPNIH12_RS20035, 1128946.3.2868.peg, 1128946.3.1227.peg, 1128946.3.4101.peg, 1128946.3.1872_3.peg, 1128946.3.3503_4.peg, 1128946.3.3504_4.peg, 1128946.3.4441_4.peg, 1128946.3.558_4.peg, 1128946.3.2279_6.peg, 1128946.3.2711_7.peg, KPNIH12_RS21500, KPNIH12_RS18145, WP_002907739.1, KPNIH12_RS21490, KPNIH12_RS16235, WP_002887853.1, 1128946.3.1229_11.peg, 1128946.3.1925_11.peg, 1128946.3.1705_16.peg

Subsystem: Vitamin B6 metabolism